One subsystem of SRR9220388.asm1 (Gibbons-Lab/2021_microbiome_course_data), a genome-scale metabolic model of an organism or community that the file does not name: 6 reactions and 8 genes.
The model file names no subsystems; reactions are grouped by the subsystem or pathway that their identifiers have in BiGG, VMH, KEGG or MetaCyc, so a group may be only a fragment of its pathway.

reaction | equation | compartment | EC | gene rule | PMID
Benzoate 1,2-dioxygenase | Benzoate + H+ + Nicotinamide adenine dinucleotide - reduced + O2 -> Cis-1,2-Dihydroxycyclohexa-3,5-diene-1-carboxylate + Nicotinamide adenine dinucleotide | cytosol | 1.14.12.10 | k141_64_6 or (k141_1797_78 and k141_786_263) | -
1,2-dihydrodihydroxybenzoate dehydrogenase | Cis-1,2-Dihydroxycyclohexa-3,5-diene-1-carboxylate + Nicotinamide adenine dinucleotide -> Catechol + CO2 + Nicotinamide adenine dinucleotide - reduced | cytosol | 1.3.1.25 | k141_460_150 or k141_786_154 | -
3-oxoadipate enol-lactone hydrolase | 5-Oxo-4,5-dihydrofuran-2-acetate + H2O -> 3-Oxoadipate + H+ | cytosol | 3.1.1.24 | - | -
3-oxoadipate CoA-transferase | 3-Oxoadipate + Succinyl-CoA -> 3-Oxoadipyl-CoA + Succinate | cytosol | 2.8.3.6 | k141_2403_157 and k141_2403_158 | -
Protocatechuate 3 4 dioxygenase | 3,4-Dihydroxybenzoate + O2 -> Cis,cis-Butadiene-1,2,4-tricarboxylate + 2 H+ | cytosol | 1.13.11.3 | - | -
3 carboxy cis cis muconate cycloisomerase | Cis,cis-Butadiene-1,2,4-tricarboxylate + H+ -> 4-Carboxymuconolactone | cytosol | 5.5.1.2 | k141_1037_81 | -

Genes: k141_2403_157, k141_2403_158, k141_64_6, k141_1797_78, k141_786_263, k141_460_150, k141_786_154, k141_1037_81

Subsystem: Aromatic Compounds Degradation, B Ketoadipate pathway